Phenylalanine, tyrosine and tryptophan biosynthesis in Sinorhizobium fredii NGR234
Subsystem of KBase model GCF_000018545.1, a genome-scale metabolic model of Sinorhizobium fredii NGR234. It holds 19 reactions and 22 genes.
The model file names no subsystems; reactions are grouped by the subsystem or pathway that their identifiers have in BiGG, VMH, KEGG or MetaCyc, so a group may be only a fragment of its pathway.

1. ATP:shikimate 3-phosphotransferase, EC 2.7.1.71
   ATP + Shikimate ⇌ ADP + H+ + 3-phosphoshikimate  (cytosol)
   Genes: NGR_c27230

2. Phosphoenolpyruvate:3-phosphoshikimate 5-O-(1-carboxyvinyl)-transferase, EC 2.5.1.19
   Phosphoenolpyruvate + 3-phosphoshikimate ⇌ Phosphate + 5-O--1-Carboxyvinyl-3-phosphoshikimate  (cytosol)
   Genes: NGR_c35830

3. 5-O-(1-Carboxyvinyl)-3-phosphoshikimate phosphate-lyase (chorismate-forming), EC 4.2.3.5
   5-O--1-Carboxyvinyl-3-phosphoshikimate → Phosphate + Chorismate  (cytosol)
   Genes: NGR_c05200

4. Chorismate pyruvate-lyase (amino-accepting), EC 4.1.3.27
   L-Glutamine + Chorismate → Pyruvate + L-Glutamate + H+ + Anthranilate  (cytosol)
   Genes: NGR_c23510

5. N-(5-Phospho-D-ribosyl)anthranilate:pyrophosphate phosphoribosyl-transferase, EC 2.4.2.18
   Anthranilate + PRPP → PPi + H+ + N-5-phosphoribosyl-anthranilate  (cytosol)
   Genes: NGR_c14600

6. N-(5-Phospho-beta-D-ribosyl)anthranilate ketol-isomerase, EC 5.3.1.24
   N-5-phosphoribosyl-anthranilate ⇌ 1-(2-carboxyphenylamino)-1-deoxyribulose 5-phosphate  (cytosol)
   Genes: NGR_c33770

7. 1-(2-Carboxyphenylamino)-1-deoxy-D-ribulose-5-phosphate carboxy-lyase(cyclizing), EC 4.1.1.48
   H+ + 1-(2-carboxyphenylamino)-1-deoxyribulose 5-phosphate → H2O + CO2 + Indoleglycerol phosphate  (cytosol)
   Genes: NGR_c14590

8. (1S,2R)-1-C-(indol-3-yl)glycerol 3-phosphate D-glyceraldehyde-3-phosphate-lyase, EC 4.1.2.8, 4.2.1.20
   Indoleglycerol phosphate ⇌ Glyceraldehyde3-phosphate + indol  (cytosol)
   Genes: NGR_c33790 and NGR_c33780

9. L-serine hydro-lyase (adding indole; L-tryptophan-forming), EC 4.2.1.122, 4.2.1.20
   L-Serine + indol → H2O + L-Tryptophan  (cytosol)
   Genes: NGR_c33790 and NGR_c33780

10. chorismate pyruvate-lyase (amino-accepting; anthranilate-forming), EC 4.1.3.27
   NH3 + Chorismate → H2O + Pyruvate + H+ + Anthranilate  (cytosol)
   Genes: NGR_c23510

11. Chorismate pyruvatemutase, EC 5.4.99.5
   Chorismate → Prephenate  (cytosol)

12. Prephenate:NAD+ oxidoreductase(decarboxylating), EC 1.3.1.12
   NAD + Prephenate → NADH + CO2 + p-hydroxyphenylpyruvate  (cytosol)
   Genes: NGR_c27070

13. Prephenate:NADP+ oxidoreductase(decarboxylating), EC 1.3.1.13
   NADP + Prephenate → NADPH + CO2 + p-hydroxyphenylpyruvate  (cytosol)
   Genes: NGR_c27070

14. prephenate hydro-lyase (decarboxylating; phenylpyruvate-forming), EC 4.2.1.51, 4.2.1.91
   H+ + Prephenate → H2O + CO2 + Phenylpyruvate  (cytosol)
   Genes: NGR_c35520

15. L-arogenate:2-oxoglutarate aminotransferase, EC 2.6.1.57, 2.6.1.78
   Oxaloacetate + Pretyrosine ⇌ L-Aspartate + Prephenate  (cytosol)
   Genes: NGR_c36470 or NGR_c27080

16. Shikimate:NADP+ 3-oxidoreductase, EC 1.1.1.25, 1.1.1.282
   NADP + Shikimate ⇌ NADPH + H+ + 3-Dehydroshikimate  (cytosol)
   Genes: (NGR_c33520 and NGR_b22730) or (NGR_b00200 and NGR_b06000)

17. Phosphoenolpyruvate:D-erythrose-4-phosphate C-(1-carboxyvinyl)transferase (phosphate hydrolysing, 2-carboxy-2-oxoethyl-forming), EC 2.5.1.54, 4.1.2.15
   H2O + Phosphoenolpyruvate + D-Erythrose4-phosphate → Phosphate + DAHP  (cytosol)
   Genes: NGR_c16990 and NGR_b02100

18. 2-Dehydro-3-deoxy-D-arabino-heptonate 7-phosphate phosphate-lyase (cyclyzing), EC 4.2.3.4
   DAHP → Phosphate + 5-Dehydroquinate  (cytosol)
   Genes: NGR_c27220

19. 3-Dehydroquinate hydro-lyase, EC 4.2.1.10
   5-Dehydroquinate → H2O + 3-Dehydroshikimate  (cytosol)
   Genes: NGR_b06020 and NGR_c11090

Genes: NGR_c33790, NGR_c33780, NGR_c27230, NGR_c27070, NGR_c27220, NGR_c23510, NGR_c33520, NGR_b22730, NGR_b00200, NGR_b06000, NGR_c35520, NGR_c05200, NGR_c36470, NGR_c27080, NGR_c33770, NGR_c14600, NGR_c35830, NGR_b06020, NGR_c11090, NGR_c16990, NGR_b02100, NGR_c14590